Path2Models BMID000000142536: genome-scale metabolic model of Corynebacterium pseudotuberculosis (strain C231)
Generated automatically from KEGG and MetaCyc with the SuBliMinaL Toolbox for the Path2Models project (PMID 24180668). The file also holds 759 placeholder transport steps without genes, one for each metabolite, which are not listed.

The model has 733 reactions, 1461 metabolites and 440 genes. Metabolites by compartment: intracellular 715, extracellular 713, biomass 33.
The model assigns no subsystems; reactions are grouped by the KEGG pathway of their KEGG reaction, so a group may be only a fragment of its pathway. Arrows are two-way because the pipeline did not curate directions.

Subsystems (reactions, genes):
- Purine metabolism: 70, 60
- Porphyrin and chlorophyll metabolism: 46, 32
- Fatty acid biosynthesis: 44, 5
- Pyrimidine metabolism: 41, 42
- Glycolysis / Gluconeogenesis: 34, 29
- Pyruvate metabolism: 30, 26
- Phenylalanine, tyrosine and tryptophan biosynthesis: 29, 22
- Glycine, serine and threonine metabolism: 25, 26
- Amino sugar and nucleotide sugar metabolism: 25, 24
- Alanine, aspartate and glutamate metabolism: 25, 21
- One carbon pool by folate: 25, 14
- Carbon fixation pathways in prokaryotes: 24, 35
- Arginine and proline metabolism: 24, 19
- Citrate cycle (TCA cycle): 23, 19
- Valine, leucine and isoleucine biosynthesis: 22, 9
- Aminoacyl-tRNA biosynthesis: 22, 25
- Methane metabolism: 21, 26
- Pentose phosphate pathway: 19, 16
- Folate biosynthesis: 19, 9
- Starch and sucrose metabolism: 18, 16
- Nitrogen metabolism: 18, 11
- Carbon fixation in photosynthetic organisms: 17, 15
- Terpenoid backbone biosynthesis: 17, 12
- Valine, leucine and isoleucine degradation: 16, 11
- Cysteine and methionine metabolism: 16, 14
- Pantothenate and CoA biosynthesis: 16, 11
- Reactions with no subsystem: 15, 20
- Glyoxylate and dicarboxylate metabolism: 14, 17
- Lysine biosynthesis: 14, 16
- Peptidoglycan biosynthesis: 14, 10
- Fructose and mannose metabolism: 13, 12
- Galactose metabolism: 13, 10
- Ubiquinone and other terpenoid-quinone biosynthesis: 12, 10
- Nicotinate and nicotinamide metabolism: 12, 7
- Riboflavin metabolism: 11, 6
- Histidine metabolism: 10, 12
- Glycerophospholipid metabolism: 10, 9
- Fatty acid degradation: 9, 4
- Propanoate metabolism: 9, 13
- Vitamin B6 metabolism: 9, 5
- Butanoate metabolism: 8, 12
- Glutathione metabolism: 7, 7
- Biosynthesis of unsaturated fatty acids: 7, 4
- Fatty acid elongation: 7, 4
- Tyrosine metabolism: 7, 7
- Glycerolipid metabolism: 7, 6
- Biotin metabolism: 7, 7
- D-Glutamine and D-glutamate metabolism: 6, 6
- Phenylalanine metabolism: 6, 5
- Selenocompound metabolism: 6, 4
- Inositol phosphate metabolism: 5, 3
- C5-Branched dibasic acid metabolism: 5, 5
- Streptomycin biosynthesis: 5, 6
- Taurine and hypotaurine metabolism: 4, 5
- Sulfur metabolism: 4, 3
- Thiamine metabolism: 4, 4
- Lipoic acid metabolism: 4, 2
- Cyanoamino acid metabolism: 3, 5
- Glucosinolate biosynthesis: 3, 2
- Butirosin and neomycin biosynthesis: 3, 3
- Pentose and glucuronate interconversions: 2, 2
- Tryptophan metabolism: 2, 2
- Aminobenzoate degradation: 2, 2
- Novobiocin biosynthesis: 2, 4
- Isoquinoline alkaloid biosynthesis: 2, 3
- Tropane, piperidine and pyridine alkaloid biosynthesis: 2, 3
- beta-Alanine metabolism: 2, 2
- Phosphonate and phosphinate metabolism: 2, 2
- D-Alanine metabolism: 2, 2
- Polyketide sugar unit biosynthesis: 2, 2
- Arachidonic acid metabolism: 2, 1
- Chloroalkane and chloroalkene degradation: 2, 1
- Naphthalene degradation: 2, 1
- Limonene and pinene degradation: 2, 1
- Retinol metabolism: 2, 1
- Lysine degradation: 1, 1
- Benzoate degradation: 1, 1
- Biosynthesis of siderophore group nonribosomal peptides: 1, 1
- Atrazine degradation: 1, 3
- Caprolactam degradation: 1, 1
- Benzoxazinoid biosynthesis: 1, 1
- Biosynthesis of vancomycin group antibiotics: 1, 1
- Tetracycline biosynthesis: 1, 2
- Aflatoxin biosynthesis: 1, 2
- Ascorbate and aldarate metabolism: 1, 1
- Biosynthesis of type II polyketide products: 1, 1
- Linoleic acid metabolism: 1, 1
- Zeatin biosynthesis: 1, 1
- Lipopolysaccharide biosynthesis: 1, 1
- N-Glycan biosynthesis: 1, 1
- Biosynthesis of ansamycins: 1, 1
- Geraniol degradation: 1, 1

Biomass reaction BIOMASS_REACTION: glycine + L-tyrosine zwitterion + L-aspartate(1-) + L-lysinium(1+) + L-threonine zwitterion + L-isoleucine zwitterion + L-leucine zwitterion + L-valine zwitterion + L-argininium(1+) + L-asparagine zwitterion + glutamate(1-) + L-glutamine zwitterion + L-proline + L-histidine zwitterion + L-alanine zwitterion + L-serine + L-cysteine zwitterion + L-methionine zwitterion + L-phenylalanine + L-tryptophan zwitterion + AMP + GMP(3-) + CMP + UMP(2-) + dAMP + dGMP(2-) + dCMP(2-) + dTMP + glycogen + ATP => ADP + phosphate + biomass